Fatty acid metabolism - Hymenobacter weizhouensis
KEGG pathway hyu01212
Organism: Hymenobacter weizhouensis (Prokaryotes > Bacteria > Bacteroidota > Hymenobacter)
Projected from a reference pathway through KEGG orthologs, so not all of it need apply to this organism.
Only part of this genome's gene assignments is listed here.
Class: Pathway map

[Reactions]
  Acetyl-[acyl-carrier protein] + Malonyl-[acyl-carrier protein] => Acetoacetyl-[acp]. Acetyl-[acyl-carrier protein] + Malonyl-[acyl-carrier protein] <=> Acetoacetyl-[acp] + CO2 + Acyl-carrier protein (R04355, EC 2.3.1.179). Catalysed by 3-oxoacyl-[acyl-carrier-protein] synthase II: fabF (OIS53_10510).
  Butyryl-[acp] + Malonyl-[acyl-carrier protein] => 3-Oxohexanoyl-[acp]. Butyryl-[acp] + Malonyl-[acyl-carrier protein] <=> 3-Oxohexanoyl-[acp] + CO2 + Acyl-carrier protein (R04952, EC 2.3.1.179). Catalysed by 3-oxoacyl-[acyl-carrier-protein] synthase II: fabF.
  Hexanoyl-[acp] + Malonyl-[acyl-carrier protein] => 3-Oxooctanoyl-[acp]. Hexanoyl-[acp] + Malonyl-[acyl-carrier protein] <=> 3-Oxooctanoyl-[acp] + CO2 + Acyl-carrier protein (R04957, EC 2.3.1.179). Catalysed by 3-oxoacyl-[acyl-carrier-protein] synthase II: fabF.
  Octanoyl-[acp] + Malonyl-[acyl-carrier protein] => 3-Oxodecanoyl-[acp]. Octanoyl-[acp] + Malonyl-[acyl-carrier protein] <=> 3-Oxodecanoyl-[acp] + CO2 + Acyl-carrier protein (R04960, EC 2.3.1.179). Catalysed by 3-oxoacyl-[acyl-carrier-protein] synthase II: fabF.
  Decanoyl-[acp] + Malonyl-[acyl-carrier protein] => 3-Oxododecanoyl-[acp]. Decanoyl-[acp] + Malonyl-[acyl-carrier protein] <=> 3-Oxododecanoyl-[acp] + CO2 + Acyl-carrier protein (R04963, EC 2.3.1.179). Catalysed by 3-oxoacyl-[acyl-carrier-protein] synthase II: fabF.
  Dodecanoyl-[acyl-carrier protein] + Malonyl-[acyl-carrier protein] => 3-Oxotetradecanoyl-[acp]. Dodecanoyl-[acyl-carrier protein] + Malonyl-[acyl-carrier protein] <=> 3-Oxotetradecanoyl-[acp] + CO2 + Acyl-carrier protein (R04726, EC 2.3.1.179). Catalysed by 3-oxoacyl-[acyl-carrier-protein] synthase II: fabF.
  Tetradecanoyl-[acp] + Malonyl-[acyl-carrier protein] => 3-Oxohexadecanoyl-[acp]. Tetradecanoyl-[acp] + Malonyl-[acyl-carrier protein] <=> 3-Oxohexadecanoyl-[acp] + CO2 + Acyl-carrier protein (R04968, EC 2.3.1.179). Catalysed by 3-oxoacyl-[acyl-carrier-protein] synthase II: fabF.
  Acetyl-CoA => Malonyl-CoA. ATP + Acetyl-CoA + HCO3- <=> ADP + Orthophosphate + Malonyl-CoA (R00742, EC 6.4.1.2). Catalysed by acetyl-CoA carboxylase, biotin carboxylase subunit: accC (OIS53_04600), accC (OIS53_06150); acetyl-CoA carboxylase carboxyl transferase subunit beta: accD (OIS53_19365); acetyl-CoA carboxylase biotin carboxyl carrier protein: accB (OIS53_06145).
  Hexadecanoyl-[acp] => 3-Oxostearoyl-[acp]. Hexadecanoyl-[acp] + Malonyl-[acyl-carrier protein] <=> 3-Oxostearoyl-[acp] + Acyl-carrier protein + CO2 (R07762, EC 2.3.1.179). Catalysed by 3-oxoacyl-[acyl-carrier-protein] synthase II: fabF.

[Modules complete in this genome]
  Fatty acid biosynthesis, elongation (M00083)
